199.248 (emmamglass/ProbioticsAndWomensHealth): Peptidoglycan biosynthesis
Organism: Campylobacter concisus
8 reactions and 6 genes.
The model file names no subsystems; reactions are grouped by the subsystem or pathway that their identifiers have in BiGG, VMH, KEGG or MetaCyc, so a group may be only a fragment of its pathway.
Identifiers like ccoc:CCON33237_1714 are KEGG genes, often of other species, which seem to stand in for this genome's matching genes.

reaction | equation | compartment | EC | gene rule | PMID
rxn03901_c: Undecaprenyl-diphosphate phosphohydrolase | Bactoprenyl diphosphate + H2O -> Undecaprenylphosphate + Phosphate + 2 H+ | cytosol | 3.6.1.27 | ccoc:CCON33237_1714 | -
rxn03903_c: Udpmurac(Oyl-L-Ala-D-Gamma-Glu-L-Lys-D-Ala-D-Ala):Undecaprenyl-Phosphate Phospho-N-Acetylmuramoyl-Pentapeptide-Transferase | UDPMurAc(oyl-L-Ala-D-gamma-Glu-L-Lys-D-Ala-D-Ala) + Undecaprenylphosphate <-> MurAc(oyl-L-Ala-D-gamma-Glu-L-Lys-D-Ala-D-Ala)-diphospho- undecaprenol + UMP | cytosol | 2.7.8.13 | ccoc:CCON33237_1497 | -
rxn03904_c: Udp-N-Acetylmuramoyl-L-Alanyl-Gamma-D-Glutamyl-Meso-2,6-Diaminopimeloyl-D-Alanyl-D-Alanine:Undecaprenyl-Phosphate Phospho-N-Acetylmuramoyl-Pentapeptide-Transferase | Undecaprenylphosphate + UDP-N-acetylmuramoyl-L-alanyl-D-glutamyl-6-carboxy-L-lysyl-D-alanyl- D-alanine <-> Undecaprenyl-diphospho-N-acetylmuramoyl-L-alanyl-D-glutamyl-meso-2-6-diaminopimeloyl-D-alanyl-D-alanine + UMP | cytosol | 2.7.8.13 | ccoc:CCON33237_1497 | -
rxn03408_c: Udp-N-Acetyl-D-Glucosamine:Undecaprenyl-Diphospho-N-Acetylmuramoyl-L-Alanyl-Gamma-D-Glutamyl-Meso-2,6-Diaminopimeloyl-D-Alanyl-D-Alanine 4-Beta-N-Acetylglucosaminlytransferase | Undecaprenyl-diphospho-N-acetylmuramoyl-L-alanyl-D-glutamyl-meso-2-6-diaminopimeloyl-D-alanyl-D-alanine + UDP-N-acetylglucosamine <-> Undecaprenyl-diphospho-N-acetylmuramoyl--N-acetylglucosamine-L-ala-D-glu-meso-2-6-diaminopimeloyl-D-ala-D-ala + UDP | cytosol | 2.4.1.227 | ccoc:CCON33237_0953 | -
rxn03933_c: Udp-N-Acetyl-D-Glucosamine:N-Acetyl-Alpha-D-Muramyl(Oyl-L-Ala-Gamma-D-Glu-L-Lys-D-Ala-D-Ala)-Diphosphoundecaprenol 4-Beta-N-Acetylglucosaminlytransferase | UDP-N-acetylglucosamine + MurAc(oyl-L-Ala-D-gamma-Glu-L-Lys-D-Ala-D-Ala)-diphospho- undecaprenol <-> Undecaprenyl-diphospho-N-acetylmuramoyl-(N-acetylglucosamine)-L-alanyl-gamma-D-glutamyl-L-lysyl-D-alanyl-D-alanine + UDP | cytosol | 2.4.1.227 | ccoc:CCON33237_0953 | -
rxn03140_c: Udp-N-Acetylmuramoyl-L-Alanyl-D-Glutamyl-L-Lysine:Alanyl-D-Alanine Ligase (Adp-Forming) | UDP-N-acetylmuramoyl-L-alanyl-D-glutamyl-L-lysine + ATP + Ala-Ala <-> UDP-N-acetylmuramoyl-L-alanyl-D-glutamyl-L-lysyl-D-alanyl-D-alanine + ADP + Phosphate + H+ | cytosol | 6.3.2.10 | ccoc:CCON33237_1055 or net:Neut_0908 or hmo:HM1_1592 | -
rxn02010_c: UDP-N-acetylmuramoyl-L-alanyl-D-glutamate:L-lysine ligase | ATP + L-Lysine + UDP-N-acetylmuramoyl-L-alanyl-D-glutamate -> UDP-N-acetylmuramoyl-L-alanyl-gamma-D-glutamyl-L-lysine + ADP + Phosphate + H+ | cytosol | 6.3.2.7 | - | -
rxn03141_c: UDP-N-acetylmuramoyl-L-alanyl-D-glutamyl-L-lysine:alanyl-D-alanine | UDP-N-acetylmuramoyl-L-alanyl-gamma-D-glutamyl-L-lysine + ATP + Ala-Ala -> UDPMurAc(oyl-L-Ala-D-gamma-Glu-L-Lys-D-Ala-D-Ala) + ADP + Phosphate + H+ | cytosol | 6.3.2.10 | - | -